1235798.0 (lanl/friendlyNets): Vitamin B6 metabolism
Organism: Dorea sp. 5-2
7 reactions and 6 genes.
The model file names no subsystems; reactions are grouped by the subsystem or pathway that their identifiers have in BiGG, VMH, KEGG or MetaCyc, so a group may be only a fragment of its pathway.

reaction | equation | compartment | EC | gene rule | PMID
NAD-dependent threonine 4-phosphate dehydrogenase | 4-(Phosphonooxy)-threonine + NAD ⇌ 2-Amino-3-oxo-4-phosphonooxybutyrate + NADH + H+ | cytosol | 1.1.1.262 | EOS80751.1 | -
ATP:pyridoxal 5'-phosphotransferase | Pyridoxal + ATP → Pyridoxal phosphate + ADP + H+ | cytosol | 2.7.1.35 | EOS81554.1 | -
O-Phospho-4-hydroxy-L-threonine phospho-lyase (adding water) | H2O + 4-(Phosphonooxy)-threonine → 4-Hydroxy-L-threonine + Phosphate | cytosol | 4.2.3.1 | EOS81264.1 | -
ATP:pyridoxine 5'-phosphotransferase | Pyridoxol + ATP → Pyridoxine phosphate + ADP + H+ | cytosol | 2.7.1.-, 2.7.1.35 | EOS81554.1 | -
ATP:pyridoxal 5'-phosphotransferase | PM + ATP → Pyridoxamine phosphate + ADP + H+ | cytosol | 2.7.1.35 | EOS81554.1 | -
Pyridoxal 5-phosphate synthase | L-Glutamine + Glyceraldehyde3-phosphate + D-Ribulose5-phosphate → 3 H2O + Phosphate + Pyridoxal phosphate + L-Glutamate + H+ | cytosol | - | EOS73973.1 or EOS73974.1 | -
O-Phospho-4-hydroxy-L-threonine:2-oxoglutarate aminotransferase | 2-Oxoglutarate + 4-(Phosphonooxy)-threonine ⇌ 2-Oxo-3-hydroxy-4-phosphobutanoate + L-Glutamate | cytosol | 2.6.1.52 | EOS81838.1 | -